Metabolic pathways - Escherichia coli O83:H1 NRG 857C (AIEC) (part 6 of 10)
KEGG pathway eln01100
Organism: Escherichia coli O83:H1 NRG 857C (AIEC) (Prokaryotes > Bacteria > Enterobacteria > Escherichia)
Projected from a reference pathway through KEGG orthologs, so not all of it need apply to this organism.

Cobalamin biosynthesis, cobyrinate a,c-diamide => cobalamin (module M00122, partly present):
7) N1-(5-Phospho-alpha-D-ribosyl)-5,6-dimethylbenzimidazole <=> alpha-Ribazole. N1-(5-Phospho-alpha-D-ribosyl)-5,6-dimethylbenzimidazole + H2O <=> alpha-Ribazole + Orthophosphate (R04594, EC 3.1.3.73). Catalysed by alpha-ribazole phosphatase: NRG857_02905.
8) Adenosine-GDP-cobinamide + alpha-Ribazole <=> Cobamide coenzyme. Cobamide coenzyme + GMP <=> Adenosine-GDP-cobinamide + alpha-Ribazole (R05223, EC 2.7.8.26). Catalysed by adenosylcobinamide-GDP ribazoletransferase: cobS (NRG857_10125).

Pyrimidine degradation, uracil => beta-alanine, thymine => 3-aminoisobutanoate (module M00046, partly present):
1) Uracil <=> 5,6-Dihydrouracil. 5,6-Dihydrouracil + NAD+ <=> Uracil + NADH + H+ (R00977, EC 1.3.1.1). Catalysed by dihydropyrimidine dehydrogenase (NAD+) subunit PreT: NRG857_10900; dihydropyrimidine dehydrogenase (NAD+) subunit PreA: NRG857_10905.
2) 5,6-Dihydrouracil <=> 3-Ureidopropionate. 5,6-Dihydrouracil + H2O <=> 3-Ureidopropionate (R02269, EC 3.5.2.2). Catalysed by dihydropyrimidinase: NRG857_14100.
3) 3-Ureidopropionate <=> beta-Alanine. Reaction R00905. No gene is listed for this step.
4) New starting compound: Thymine <=> (R)-5,6-Dihydrothymine. (R)-5,6-Dihydrothymine + NAD+ <=> Thymine + NADH + H+ (R11026, EC 1.3.1.1). Catalysed by dihydropyrimidine dehydrogenase (NAD+) subunit PreT: NRG857_10900; dihydropyrimidine dehydrogenase (NAD+) subunit PreA: NRG857_10905.
5) (R)-5,6-Dihydrothymine <=> (R)-3-Ureidoisobutyrate. (R)-5,6-Dihydrothymine + H2O <=> (R)-3-Ureidoisobutyrate (R03055, EC 3.5.2.2). Catalysed by dihydropyrimidinase: NRG857_14100.
6) (R)-3-Ureidoisobutyrate <=> (R)-3-Amino-2-methylpropanoate. Reaction R04666. No gene is listed for this step.

C1-unit interconversion, prokaryotes (module M00140, partly present):
1) Tetrahydrofolate <=> 5,10-Methylenetetrahydrofolate. 5,10-Methylenetetrahydrofolate + Glycine + H2O <=> Tetrahydrofolate + L-Serine (R00945, EC 2.1.2.1). Catalysed by glycine hydroxymethyltransferase: glyA (NRG857_12665).
2) 5,10-Methylenetetrahydrofolate <=> 5,10-Methenyltetrahydrofolate. 5,10-Methylenetetrahydrofolate + NADP+ <=> 5,10-Methenyltetrahydrofolate + NADPH (R01220, EC 1.5.1.5). Catalysed by methylenetetrahydrofolate dehydrogenase (NADP+) / methenyltetrahydrofolate cyclohydrolase: NRG857_02510.
3) 5,10-Methenyltetrahydrofolate <=> 10-Formyltetrahydrofolate. 5,10-Methenyltetrahydrofolate + H2O <=> 10-Formyltetrahydrofolate + H+ (R01655, EC 3.5.4.9). Catalysed by methylenetetrahydrofolate dehydrogenase (NADP+) / methenyltetrahydrofolate cyclohydrolase: NRG857_02510.
4) 10-Formyltetrahydrofolate <=> Tetrahydrofolate. Reaction R00943. No gene is listed for this step.

Isoleucine biosynthesis, pyruvate => 2-oxobutanoate (module M00535, partly present):
1) Pyruvate <=> (R)-2-Methylmalate. Reaction R07399. No gene is listed for this step.
2) (R)-2-Methylmalate <=> 2-Methylmaleate. (R)-2-Methylmalate <=> 2-Methylmaleate + H2O (R03896, EC 4.2.1.35). Catalysed by 3-isopropylmalate/(R)-2-methylmalate dehydratase large subunit: NRG857_00380; 3-isopropylmalate/(R)-2-methylmalate dehydratase small subunit: leuD.
3) 2-Methylmaleate <=> D-erythro-3-Methylmalate. 2-Methylmaleate + H2O <=> D-erythro-3-Methylmalate (R03898, EC 4.2.1.35). Catalysed by 3-isopropylmalate/(R)-2-methylmalate dehydratase large subunit: NRG857_00380; 3-isopropylmalate/(R)-2-methylmalate dehydratase small subunit: leuD.
4) D-erythro-3-Methylmalate <=> 2-Oxobutanoate. 2-Oxobutanoate + CO2 + NADH + H+ <=> D-erythro-3-Methylmalate + NAD+ (R00994, EC 1.1.1.85). Catalysed by 3-isopropylmalate dehydrogenase: NRG857_00385.

Cysteine biosynthesis, methionine => cysteine (module M00609, partly present):
1) L-Methionine <=> S-Adenosyl-L-methionine. Orthophosphate + Diphosphate + S-Adenosyl-L-methionine <=> ATP + L-Methionine + H2O (R00177, EC 2.5.1.6). Catalysed by S-adenosylmethionine synthetase: NRG857_14450.
2) S-Adenosyl-L-methionine <=> S-Adenosyl-L-homocysteine. Reaction R10404. No gene is listed for this step.
3) S-Adenosyl-L-homocysteine <=> S-Ribosyl-L-homocysteine. S-Adenosyl-L-homocysteine + H2O <=> S-Ribosyl-L-homocysteine + Adenine (R00194, EC 3.2.2.9). Catalysed by adenosylhomocysteine nucleosidase: NRG857_00825.
4) S-Ribosyl-L-homocysteine <=> L-Homocysteine. S-Ribosyl-L-homocysteine <=> (S)-4,5-Dihydroxypentane-2,3-dione + L-Homocysteine (R01291, EC 4.4.1.21). Catalysed by S-ribosylhomocysteine lyase: NRG857_13160.
5) L-Homocysteine <=> L-Cystathionine. Reaction R10305. No gene is listed for this step.
6) L-Cystathionine <=> L-Cysteine. Reaction R01001. No gene is listed for this step.

Sulfoquinovose degradation, sulfoglycolytic Embden-Meyerhof pathway, beta-sulfoquinovose => (S)-DHPS (module M01049, partly present):
1) 6-Sulfo-beta-D-quinovose <=> 6-Deoxy-6-sulfo-D-fructose. Reaction R10765. No gene is listed for this step.
2) 6-Deoxy-6-sulfo-D-fructose <=> 6-Deoxy-6-sulfo-D-fructose 1-phosphate. ATP + 6-Deoxy-6-sulfo-D-fructose <=> ADP + 6-Deoxy-6-sulfo-D-fructose 1-phosphate (R10970, EC 2.7.1.184). Catalysed by sulfofructose kinase: NRG857_19345.
3) 6-Deoxy-6-sulfo-D-fructose 1-phosphate <=> (2S)-3-Sulfolactaldehyde. 6-Deoxy-6-sulfo-D-fructose 1-phosphate <=> Glycerone phosphate + (2S)-3-Sulfolactaldehyde (R10760, EC 4.1.2.57). Catalysed by sulfofructosephosphate aldolase: NRG857_19355.
4) (2S)-3-Sulfolactaldehyde <=> (2S)-2,3-Dihydroxypropane-1-sulfonate. (2S)-2,3-Dihydroxypropane-1-sulfonate + NAD+ <=> (2S)-3-Sulfolactaldehyde + NADH + H+ (R10719, EC 1.1.1.373). Catalysed by 4-hydroxybutyrate dehydrogenase / sulfolactaldehyde 3-reductase: NRG857_19350.

GDP-DDmanHep biosynthesis, sedoheptulose-7P => GDP-DDmanHep (module M01028, partly present):
1) Sedoheptulose 7-phosphate <=> D-glycero-alpha-D-manno-Heptose 7-phosphate (R09769, EC 5.3.1.28). Catalysed by D-sedoheptulose 7-phosphate isomerase: gmhA.
2) D-glycero-alpha-D-manno-Heptose 7-phosphate <=> D-glycero-alpha-D-manno-Heptose 1,7-bisphosphate. Reaction R09770. No gene is listed for this step.
3) D-glycero-alpha-D-manno-Heptose 1,7-bisphosphate <=> D-glycero-alpha-D-manno-Heptose 1-phosphate. D-glycero-alpha-D-manno-Heptose 1,7-bisphosphate + H2O <=> D-glycero-alpha-D-manno-Heptose 1-phosphate + Orthophosphate (R09771, EC 3.1.3.83). Catalysed by D-glycero-D-manno-heptose 1,7-bisphosphate phosphatase: NRG857_01025.
4) D-glycero-alpha-D-manno-Heptose 1-phosphate <=> GDP-D-glycero-alpha-D-manno-heptose. Reaction R09772. No gene is listed for this step.

Further reactions:
- 3-Hydroxypropionyl-CoA <=> Propenoyl-CoA. 3-Hydroxypropionyl-CoA <=> Propenoyl-CoA + H2O (R03045, EC 4.2.1.17). Catalysed by 3-hydroxyacyl-CoA dehydrogenase / enoyl-CoA hydratase / 3-hydroxybutyryl-CoA epimerase: fadJ; 3-hydroxyacyl-CoA dehydrogenase / enoyl-CoA hydratase / 3-hydroxybutyryl-CoA epimerase / enoyl-CoA isomerase: fadB.
- Propenoyl-CoA <=> Propanoyl-CoA. Propanoyl-CoA + NADP+ <=> Propenoyl-CoA + NADPH + H+ (R00919, EC 1.3.1.-). Catalysed by acrylyl-CoA reductase (NADPH): NRG857_16100.
- (R)-Methylmalonyl-CoA <=> Succinyl-CoA (R00833, EC 5.4.99.2). Catalysed by methylmalonyl-CoA mutase: NRG857_14315.
- Acetaldehyde <=> Acetyl-CoA. Acetaldehyde + CoA + NAD+ <=> Acetyl-CoA + NADH + H+ (R00228, EC 1.2.1.10). Catalysed by aldehyde dehydrogenase: NRG857_12250; acetaldehyde dehydrogenase / alcohol dehydrogenase: NRG857_06370.
- Propanal <=> Propanoyl-CoA. Propanal + NAD+ + CoA <=> Propanoyl-CoA + NADH + H+ (R09097, EC 1.2.1.87). Catalysed by propionaldehyde dehydrogenase: NRG857_10215.
- 3-Oxo-OPC8-CoA <=> OPC6-CoA. OPC6-CoA + Acetyl-CoA <=> CoA + 3-Oxo-OPC8-CoA (R07891, EC 2.3.1.16). Catalysed by acetyl-CoA acyltransferase: fadI, fadA.
- 3-Oxo-OPC6-CoA <=> OPC4-CoA. OPC4-CoA + Acetyl-CoA <=> CoA + 3-Oxo-OPC6-CoA (R07895, EC 2.3.1.16). Catalysed by acetyl-CoA acyltransferase: fadI, fadA.
- 3-Oxo-OPC4-CoA <=> (+)-7-Isojasmonic acid CoA. (+)-7-Isojasmonic acid CoA + Acetyl-CoA <=> CoA + 3-Oxo-OPC4-CoA (R07899, EC 2.3.1.16). Catalysed by acetyl-CoA acyltransferase: fadI, fadA.
- 2-Oxoglutarate <=> L-Glutamate. L-Glutamate + NADP+ + H2O <=> 2-Oxoglutarate + Ammonia + NADPH + H+ (R00248, EC 1.4.1.13, 1.4.1.4). Catalysed by glutamate dehydrogenase (NADP+): NRG857_08825; glutamate synthase (NADPH) large chain: gltB (NRG857_15930); glutamate synthase (NADPH) small chain: gltD (NRG857_15935).
- 5'-Methylthioadenosine <=> 5-Methylthio-D-ribose. 5'-Methylthioadenosine + H2O <=> Adenine + 5-Methylthio-D-ribose (R01401, EC 3.2.2.9). Catalysed by adenosylhomocysteine nucleosidase: NRG857_00825.
- 5'-Methylthioadenosine <=> S-Methyl-5-thio-D-ribose 1-phosphate. 5'-Methylthioadenosine + Orthophosphate <=> Adenine + S-Methyl-5-thio-D-ribose 1-phosphate (R01402, EC 2.4.2.28). Catalysed by purine-nucleoside/S-methyl-5'-thioadenosine phosphorylase / adenosine deaminase: NRG857_12890.
- 4-Methylthio-2-oxobutanoic acid <=> L-Methionine. 4-Methylthio-2-oxobutanoic acid + L-Glutamate <=> L-Methionine + 2-Oxoglutarate (R07396, EC 2.6.1.57). Catalysed by aromatic-amino-acid transaminase: NRG857_20250.
- trans-Anhydromevalonate 5-phosphate <=> Isopentenyl phosphate. trans-Anhydromevalonate 5-phosphate <=> Isopentenyl phosphate + CO2 (R12895, EC 4.1.1.126). Catalysed by flavin prenyltransferase: NRG857_11705.
- L-Lysine <=> D-Lysine (R00460, EC 5.1.1.10). Catalysed by amino-acid racemase: NRG857_14030.
- 2-Oxoadipate <=> (R)-2-Hydroxyglutarate. 2-Oxoadipate + Oxygen <=> (R)-2-Hydroxyglutarate + CO2 (R13011, EC 1.13.11.93). Catalysed by 2-oxoadipate dioxygenase/decarboxylase: NRG857_07035.
- (R)-2-Hydroxyglutarate <=> 2-Oxoglutarate (R13036, EC 1.1.-.-). Catalysed by (R)-2-hydroxyglutarate dehydrogenase: NRG857_08450.
- Hydroxypyruvate <=> D-Glycerate. D-Glycerate + NAD+ <=> Hydroxypyruvate + NADH + H+ (R01388, EC 1.1.1.81). Catalysed by glyoxylate/hydroxypyruvate/2-ketogluconate reductase: NRG857_17690; glyoxylate/hydroxypyruvate reductase: NRG857_04980.
- D-Glycerate <=> 2-Phospho-D-glycerate. D-Glycerate + ATP <=> 2-Phospho-D-glycerate + ADP (R08572, EC 2.7.1.165). Catalysed by glycerate 2-kinase: NRG857_02430, NRG857_15515, NRG857_21860.
- 2-Phosphoglycolate <=> Glycolate. 2-Phosphoglycolate + H2O <=> Glycolate + Orthophosphate (R01334, EC 3.1.3.18). Catalysed by phosphoglycolate phosphatase: NRG857_16755.
- Glycolate + Oxygen <=> Glyoxylate + Hydrogen peroxide (R00475, EC 1.1.3.15). Catalysed by glycolate dehydrogenase FAD-linked subunit: NRG857_14750; glycolate dehydrogenase FAD-binding subunit: glcE (NRG857_14745); glycolate dehydrogenase iron-sulfur subunit: glcF (NRG857_14740).
- Hydroxypyruvate <=> D-Glycerate. D-Glycerate + NADP+ <=> Hydroxypyruvate + NADPH + H+ (R01392, EC 1.1.1.79, 1.1.1.81). Catalysed by glyoxylate/hydroxypyruvate/2-ketogluconate reductase: NRG857_17690; glyoxylate/hydroxypyruvate reductase: NRG857_04980.
- Uridine <=> alpha-D-Ribose 1-phosphate. Uridine + Orthophosphate <=> Uracil + alpha-D-Ribose 1-phosphate (R01876, EC 2.4.2.2, 2.4.2.3). Catalysed by uridine phosphorylase: NRG857_19105; purine/pyrimidine-nucleoside phosphorylase: NRG857_01825.
- D-Ribulose 1-phosphate <=> Glycerone phosphate. D-Ribulose 1-phosphate <=> Glycerone phosphate + Glycolaldehyde (R12696, EC 4.1.2.17). Catalysed by L-fuculose-phosphate aldolase: NRG857_13715.
- beta-D-Glucuronoside <=> D-Glucuronate. H2O + beta-D-Glucuronoside <=> D-Glucuronate + Alcohol (R01478, EC 3.2.1.31). Catalysed by beta-glucuronidase: NRG857_08100.
- Xylitol <=> D-Xylulose. Xylitol + NAD+ <=> D-Xylulose + NADH + H+ (R01896, EC 1.1.1.14). Catalysed by L-iditol 2-dehydrogenase: NRG857_08885.
- D-Xylulose <=> D-Xylulose 5-phosphate. ATP + D-Xylulose <=> ADP + D-Xylulose 5-phosphate (R01639, EC 2.7.1.17). Catalysed by xylulokinase: NRG857_17745.
- (GlcA)2 (GlcNAc)1 (S)1 <=> (GlcA)1 (GlcNAc)1 (S)1. G13040 + H2O <=> G09660 + D-Glucuronate (R07818, EC 3.2.1.31). Catalysed by beta-glucuronidase: NRG857_08100.
- 5-Carboxy-2-pentenoyl-CoA <=> (3S)-3-Hydroxyadipyl-CoA. 5-Carboxy-2-pentenoyl-CoA + H2O <=> (3S)-3-Hydroxyadipyl-CoA (R06942, EC 4.2.1.17). Catalysed by 3-hydroxyacyl-CoA dehydrogenase / enoyl-CoA hydratase / 3-hydroxybutyryl-CoA epimerase: fadJ; 3-hydroxyacyl-CoA dehydrogenase / enoyl-CoA hydratase / 3-hydroxybutyryl-CoA epimerase / enoyl-CoA isomerase: fadB.
- (3S)-3-Hydroxyadipyl-CoA <=> 3-Oxoadipyl-CoA. (3S)-3-Hydroxyadipyl-CoA + NAD+ <=> 3-Oxoadipyl-CoA + NADH + H+ (R06941, EC 1.1.1.35). Catalysed by 3-hydroxyacyl-CoA dehydrogenase / enoyl-CoA hydratase / 3-hydroxybutyryl-CoA epimerase: fadJ; 3-hydroxyacyl-CoA dehydrogenase / enoyl-CoA hydratase / 3-hydroxybutyryl-CoA epimerase / enoyl-CoA isomerase: fadB.
- 3-Oxoadipyl-CoA <=> Succinyl-CoA. Succinyl-CoA + Acetyl-CoA <=> CoA + 3-Oxoadipyl-CoA (R00829, EC 2.3.1.16). Catalysed by acetyl-CoA acyltransferase: fadI, fadA.
- Coproporphyrin III <=> Fe-coproporphyrin III. Fe-coproporphyrin III + 2 H+ <=> Coproporphyrin III + Fe2+ (R11329, EC 4.99.1.9). Catalysed by protoporphyrin/coproporphyrin ferrochelatase: hemH.
- L-Leucine <=> 4-Methyl-2-oxopentanoate. L-Leucine + 2-Oxoglutarate <=> 4-Methyl-2-oxopentanoate + L-Glutamate (R01090, EC 2.6.1.42). Catalysed by branched-chain amino acid aminotransferase: NRG857_18730.
- Oxaloacetate <=> L-Aspartate. L-Aspartate + 2-Oxoglutarate <=> Oxaloacetate + L-Glutamate (R00355, EC 2.6.1.1). Catalysed by aspartate aminotransferase: NRG857_04235.
- Pyruvate <=> L-Alanine. L-Alanine + 2-Oxoglutarate <=> Pyruvate + L-Glutamate (R00258, EC 2.6.1.2). Catalysed by alanine-synthesizing transaminase: NRG857_11595.
- N-Acetyl-L-citrulline <=> L-Citrulline. N-Acetyl-L-citrulline + H2O <=> Acetate + L-Citrulline (R09107, EC 3.5.1.16). Catalysed by acetylornithine deacetylase: NRG857_19770.
- Anthraniloyl-CoA <=> 2-Methylquinolin-4-ol. Anthraniloyl-CoA + 2 Malonyl-CoA <=> 2-Methylquinolin-4-ol + 3 CO2 + 3 CoA (R12049, EC 2.3.1.-). Catalysed by acyl carrier protein: NRG857_05275, NRG857_14775.
- Indoleglycerol phosphate <=> Indole. Indoleglycerol phosphate <=> Indole + D-Glyceraldehyde 3-phosphate (R02340, EC 4.2.1.20). Catalysed by tryptophan synthase alpha chain: trpA; tryptophan synthase beta chain: NRG857_06475.
- Acetate <=> Acetyl-CoA. ATP + Acetate + CoA <=> AMP + Diphosphate + Acetyl-CoA (R00235, EC 6.2.1.1). Catalysed by acetyl-CoA synthetase: NRG857_20380.
- CO2 <=> Formate. CO2 + Hydrogen <=> Formate (R12754, EC 1.17.98.5). Catalysed by formate dehydrogenase (hydrogenase) / hydrogen-dependent carbon dioxide reductase: NRG857_20455, NRG857_20460.
- 5,10-Methylenetetrahydrofolate <=> 5-Methyltetrahydrofolate. 5-Methyltetrahydrofolate + NAD+ <=> 5,10-Methylenetetrahydrofolate + NADH + H+ (R07168, EC 1.5.1.54). Catalysed by methylenetetrahydrofolate reductase (NADH): metF (NRG857_19695).
- Thiamin monophosphate <=> Thiamine. Thiamin monophosphate + H2O <=> Thiamine + Orthophosphate (R02135, EC 3.1.3.1, 3.1.3.100). Catalysed by alkaline phosphatase: NRG857_01785; ribosome biogenesis GTPase / thiamine phosphate phosphatase: NRG857_21165.
- 5-Hydroxyisourate <=> 5-Hydroxy-2-oxo-4-ureido-2,5-dihydro-1H-imidazole-5-carboxylate. 5-Hydroxyisourate + H2O <=> 5-Hydroxy-2-oxo-4-ureido-2,5-dihydro-1H-imidazole-5-carboxylate (R06601, EC 3.5.2.17). Catalysed by 5-hydroxyisourate hydrolase: NRG857_09835.
- (S)-Allantoin <=> Allantoate. (S)-Allantoin + H2O <=> Allantoate (R02425, EC 3.5.2.5). Catalysed by allantoinase: NRG857_02420.
- L-Threonine <=> 2-Oxobutanoate. L-Threonine <=> 2-Oxobutanoate + Ammonia (R00996, EC 4.3.1.19). Catalysed by threonine dehydratase: NRG857_15500, NRG857_18740.
- 7,8-Dihydroneopterin 3'-triphosphate <=> 6-Pyruvoyltetrahydropterin. 7,8-Dihydroneopterin 3'-triphosphate <=> 6-Pyruvoyltetrahydropterin + Triphosphate (R04286, EC 4.2.3.12). Catalysed by 6-pyruvoyltetrahydropterin/6-carboxytetrahydropterin synthase: NRG857_13520.
- N-Acetyl-D-mannosamine <=> N-Acetyl-D-mannosamine 6-phosphate. ATP + N-Acetyl-D-mannosamine <=> ADP + N-Acetyl-D-mannosamine 6-phosphate (R02705, EC 2.7.1.60). Catalysed by N-acylmannosamine kinase: NRG857_15950.
- Ammonia <=> L-Glutamine. ATP + L-Glutamate + Ammonia <=> ADP + Orthophosphate + L-Glutamine (R00253, EC 6.3.1.2). Catalysed by glutamine synthetase: glnA (NRG857_19300).
- (2R)-3-Sulfolactate <=> 3-Sulfopyruvate. (2R)-3-Sulfolactate + NAD+ <=> 3-Sulfopyruvate + NADH + H+ (R07136, EC 1.1.1.37). Catalysed by malate dehydrogenase: NRG857_16015.
- O-Phospho-L-homoserine <=> L-Threonine. O-Phospho-L-homoserine + H2O <=> L-Threonine + Orthophosphate (R01466, EC 4.2.3.1). Catalysed by threonine synthase: NRG857_00025.
- Palmitoyl-CoA <=> 3-Dehydrosphinganine. Palmitoyl-CoA + L-Serine <=> 3-Dehydrosphinganine + CoA + CO2 (R01281, EC 2.3.1.50). Catalysed by serine palmitoyltransferase: NRG857_14780.
- Reduced FMN <=> FMN. Reduced FMN + NAD+ <=> FMN + NADH + H+ (R05705, EC 1.5.1.41). Catalysed by NAD(P)H-flavin reductase: fre (NRG857_19190).
- 1-Dephospho-KDO2-lipid A <=> 1-PEtN-KDO2-lipid A. Phosphatidylethanolamine + 1-Dephospho-KDO2-lipid A <=> Diacylglycerol + 1-PEtN-KDO2-lipid A (R12202, EC 2.7.8.43). Catalysed by lipid A ethanolaminephosphotransferase: NRG857_20635.
- L-Serine <=> Pyruvate. L-Serine <=> Pyruvate + Ammonia (R00220, EC 4.3.1.17, 4.3.1.19). Catalysed by L-serine dehydratase: NRG857_09070, NRG857_13700, NRG857_15475; threonine dehydratase: NRG857_15500, NRG857_18740.
- 8-Amino-7-(carboxyamino)nonanoate <=> Dethiobiotin. 8-Amino-7-(carboxyamino)nonanoate + ATP <=> Dethiobiotin + ADP + Orthophosphate (R12934, EC 6.3.3.3). Catalysed by dethiobiotin synthetase: bioD, NRG857_07980.
- Decaprenol phosphate + UDP-N-acetyl-D-glucosamine <=> GlcNAc-pyrophosphoryldecaprenol. UDP-N-acetyl-D-glucosamine + Decaprenol phosphate <=> UMP + GlcNAc-pyrophosphoryldecaprenol (R12075, EC 2.7.8.35). Catalysed by UDP-GlcNAc:undecaprenyl-phosphate/decaprenyl-phosphate GlcNAc-1-phosphate transferase: NRG857_18795.
- S-Adenosyl-L-methionine <=> S-Adenosyl-L-homocysteine. S-Adenosyl-L-methionine + DNA cytosine <=> S-Adenosyl-L-homocysteine + 5-Methylcytosine in DNA (R04858, EC 2.1.1.37). Catalysed by DNA (cytosine-5)-methyltransferase 1: NRG857_09795.
- 1D-myo-Inositol 3-phosphate <=> myo-Inositol. 1D-myo-Inositol 3-phosphate + H2O <=> myo-Inositol + Orthophosphate (R01187, EC 3.1.3.25). Catalysed by myo-inositol-1(or 4)-monophosphatase: NRG857_12605.
- D-arabino-Hex-3-ulose 6-phosphate <=> D-Fructose 6-phosphate (R05339, EC 5.3.1.27). Catalysed by 6-phospho-3-hexuloisomerase: NRG857_10055, NRG857_19035.
- 6-Phospho-D-gluconate <=> 2-Dehydro-3-deoxy-6-phospho-D-gluconate. 6-Phospho-D-gluconate <=> 2-Dehydro-3-deoxy-6-phospho-D-gluconate + H2O (R02036, EC 4.2.1.12). Catalysed by phosphogluconate dehydratase: NRG857_09275.
- (S)-Malate <=> Pyruvate + CO2. (S)-Malate + NADP+ <=> Pyruvate + CO2 + NADPH + H+ (R00216, EC 1.1.1.40). Catalysed by malate dehydrogenase (oxaloacetate-decarboxylating)(NADP+): NRG857_12290.
- sn-Glycerol 3-phosphate <=> 1-Acyl-sn-glycerol 3-phosphate. sn-Glycerol 3-phosphate + Acyl-CoA <=> 1-Acyl-sn-glycerol 3-phosphate + CoA (R00851, EC 2.3.1.15). Catalysed by glycerol-3-phosphate O-acyltransferase: NRG857_20195.
- 1-Acyl-sn-glycerol 3-phosphate <=> Phosphatidate. Phosphatidate + CoA <=> 1-Acyl-sn-glycerol 3-phosphate + Acyl-CoA (R02241, EC 2.3.1.51). Catalysed by 1-acyl-sn-glycerol-3-phosphate acyltransferase: NRG857_14995.
- (S)-1-Pyrroline-5-carboxylate <=> L-Proline. L-Proline + NAD+ <=> (S)-1-Pyrroline-5-carboxylate + NADH + H+ (R01248, EC 1.5.1.2). Catalysed by pyrroline-5-carboxylate reductase: NRG857_01800.
- 1,6-Anhydro-N-acetyl-beta-muramate <=> N-Acetylmuramic acid 6-phosphate. ATP + 1,6-Anhydro-N-acetyl-beta-muramate + H2O <=> ADP + N-Acetylmuramic acid 6-phosphate (R12755, EC 2.7.1.170). Catalysed by anhydro-N-acetylmuramic acid kinase: anmK (NRG857_08220).
- Prephenate <=> L-Arogenate. Oxaloacetate + L-Arogenate <=> L-Aspartate + Prephenate (R01731, EC 2.6.1.57). Catalysed by aromatic-amino-acid transaminase: NRG857_20250.
- alpha-D-Glucose 6-phosphate <=> D-Glucose 1-phosphate. D-Glucose 1-phosphate <=> alpha-D-Glucose 6-phosphate (R00959, EC 5.4.2.2). Catalysed by phosphoglucomutase: NRG857_03110.
- Pectin <=> Pectate. Pectin + n H2O <=> n Methanol + Pectate (R02362, EC 3.1.1.11). Catalysed by pectinesterase: NRG857_03430.
- L-Ornithine <=> D-Ornithine (R00672, EC 5.1.1.10). Catalysed by amino-acid racemase: NRG857_14030.
- L-Arogenate <=> L-Phenylalanine. L-Arogenate <=> L-Phenylalanine + H2O + CO2 (R00691, EC 4.2.1.51). Catalysed by chorismate mutase / prephenate dehydratase: pheA.
- N-Acetyl-D-glucosamine <=> N-Acetyl-D-glucosamine 6-phosphate. ATP + N-Acetyl-D-glucosamine <=> ADP + N-Acetyl-D-glucosamine 6-phosphate (R01201, EC 2.7.1.59). Catalysed by N-acetylglucosamine kinase: NRG857_05400.
- L-Ornithine <=> Putrescine. L-Ornithine <=> Putrescine + CO2 (R00670, EC 4.1.1.17). Catalysed by ornithine decarboxylase: NRG857_03120, NRG857_14570.
- Hexadecanoic acid <=> Palmitoyl-CoA. ATP + Hexadecanoic acid + CoA <=> AMP + Palmitoyl-CoA + Diphosphate (R01280, EC 6.2.1.3). Catalysed by long-chain-fatty-acid---CoA ligase: NRG857_09025.
- Ubiquinone + NADH + H+ => Ubiquinol + NAD+. Ubiquinone + NADH + H+ + 4 H+ <=> Ubiquinol + NAD+ + 4 H+ (R11945, EC 7.1.1.2). Catalysed by NADH-quinone oxidoreductase subunit A: NRG857_11585; NADH-quinone oxidoreductase subunit B: NRG857_11580; NADH-quinone oxidoreductase subunit E: NRG857_11570; NADH-quinone oxidoreductase subunit F: NRG857_11565; NADH-quinone oxidoreductase subunit G: NRG857_11560; NADH-quinone oxidoreductase subunit H: NRG857_11555; NADH-quinone oxidoreductase subunit I: NRG857_11550; NADH-quinone oxidoreductase subunit J: NRG857_11545; NADH-quinone oxidoreductase subunit K: NRG857_11540; NADH-quinone oxidoreductase subunit L: NRG857_11535; NADH-quinone oxidoreductase subunit M: NRG857_11530; NADH-quinone oxidoreductase subunit N: NRG857_11525; NADH-quinone oxidoreductase subunit C/D: NRG857_11575.
- D-Ribose 5-phosphate <=> 5-Phospho-alpha-D-ribose 1-diphosphate. ATP + D-Ribose 5-phosphate <=> AMP + 5-Phospho-alpha-D-ribose 1-diphosphate (R01049, EC 2.7.6.1). Catalysed by ribose-phosphate pyrophosphokinase: NRG857_06180.
- 2-Oxoadipate <=> Glutaryl-CoA. 2-Oxoadipate + CoA + NAD+ <=> Glutaryl-CoA + CO2 + NADH + H+ (R01933, EC 1.2.1.-). Catalysed by dihydrolipoyl dehydrogenase: NRG857_00605, NRG857_20265; 2-oxoglutarate dehydrogenase E2 component (dihydrolipoamide succinyltransferase): NRG857_03235, NRG857_20260.
- Malonyl-[acyl-carrier protein] + Hexadecanoyl-[acp] <=> 3-Oxostearoyl-[acp]. Hexadecanoyl-[acp] + Malonyl-[acyl-carrier protein] <=> 3-Oxostearoyl-[acp] + Acyl-carrier protein + CO2 (R07762, EC 2.3.1.179, 2.3.1.41). Catalysed by 3-oxoacyl-[acyl-carrier-protein] synthase I: NRG857_11765; 3-oxoacyl-[acyl-carrier-protein] synthase II: NRG857_05280.
- 3-Oxostearoyl-[acp] <=> (3R)-3-Hydroxyoctadecanoyl-[acyl-carrier protein]. 3-Oxostearoyl-[acp] + NADPH + H+ <=> (3R)-3-Hydroxyoctadecanoyl-[acyl-carrier protein] + NADP+ (R07763, EC 1.1.1.100). Catalysed by 3-oxoacyl-[acyl-carrier protein] reductase: fabG.
- (3R)-3-Hydroxyoctadecanoyl-[acyl-carrier protein] <=> (2E)-Octadecenoyl-[acp]. (3R)-3-Hydroxyoctadecanoyl-[acyl-carrier protein] <=> (2E)-Octadecenoyl-[acp] + H2O (R07764, EC 2.3.1.-, 4.2.1.-). Catalysed by 3-hydroxyacyl-[acyl-carrier-protein] dehydratase: fabZ.
- (2E)-Octadecenoyl-[acp] <=> Octadecanoyl-[acyl-carrier protein]. (2E)-Octadecenoyl-[acp] + NADH + H+ <=> Octadecanoyl-[acyl-carrier protein] + NAD+ (R07765, EC 1.3.1.9). Catalysed by enoyl-[acyl-carrier protein] reductase I: NRG857_06625.
- Octanoic acid <=> [Lipoyl-carrier protein E2]-N6-octanoyl-L-lysine. ATP + Octanoic acid + Lipoyl-carrier protein E2 <=> [Lipoyl-carrier protein E2]-N6-octanoyl-L-lysine + AMP + Diphosphate (R12429, EC 6.3.1.20). Catalysed by lipoate---protein ligase: NRG857_22180.
- Retinol <=> Retinal. Retinol + NAD+ <=> Retinal + NADH + H+ (R02124, EC 1.1.1.1). Catalysed by S-(hydroxymethyl)glutathione dehydrogenase / alcohol dehydrogenase: NRG857_01685; alcohol dehydrogenase, propanol-preferring: NRG857_07330.
- CoA <=> Acyl-carrier protein. CoA + Apo-[acyl-carrier protein] <=> Adenosine 3',5'-bisphosphate + Acyl-carrier protein (R01625, EC 2.7.8.7, 2.7.8.-). Catalysed by holo-[acyl-carrier protein] synthase: acpS (NRG857_12725); enterobactin synthetase component D / holo-[acyl-carrier protein] synthase: NRG857_02635; 4'-phosphopantetheinyl transferase: NRG857_17230.
- Acyl-carrier protein <=> Pantetheine 4'-phosphate. Acyl-carrier protein + H2O <=> Pantetheine 4'-phosphate + Apo-[acyl-carrier protein] (R01623, EC 3.1.4.14). Catalysed by acyl carrier protein phosphodiesterase: NRG857_01895.
- Pantetheine 4'-phosphate <=> Dephospho-CoA. Dephospho-CoA + H2O <=> Pantetheine 4'-phosphate + AMP (R03036, EC 3.6.1.9). Catalysed by nucleoside triphosphate diphosphatase: mazG (NRG857_13615).
- Butanoyl-CoA <=> Acetoacetyl-CoA. Butanoyl-CoA + Acetoacetate <=> Butanoic acid + Acetoacetyl-CoA (R01365, EC 2.8.3.9). Catalysed by acetate CoA/acetoacetate CoA-transferase alpha subunit: NRG857_11270; acetate CoA/acetoacetate CoA-transferase beta subunit: NRG857_11275.
- Acetoacetyl-CoA <=> Acetoacetate. Acetoacetyl-CoA + Acetate <=> Acetoacetate + Acetyl-CoA (R01359, EC 2.8.3.8). Catalysed by acetate CoA/acetoacetate CoA-transferase alpha subunit: NRG857_11270; acetate CoA/acetoacetate CoA-transferase beta subunit: NRG857_11275; acetate CoA-transferase: NRG857_08485.
- (S)-3-Hydroxybutanoyl-CoA <=> (R)-3-Hydroxybutanoyl-CoA (R03276, EC 5.1.2.3). Catalysed by 3-hydroxyacyl-CoA dehydrogenase / enoyl-CoA hydratase / 3-hydroxybutyryl-CoA epimerase: fadJ; 3-hydroxyacyl-CoA dehydrogenase / enoyl-CoA hydratase / 3-hydroxybutyryl-CoA epimerase / enoyl-CoA isomerase: fadB.
- 3-Oxopropanoate <=> beta-Alanine. beta-Alanine + 2-Oxoglutarate <=> 3-Oxopropanoate + L-Glutamate (R00908, EC 2.6.1.19). Catalysed by 4-aminobutyrate aminotransferase / (S)-3-amino-2-methylpropionate transaminase / 5-aminovalerate transaminase: NRG857_13030.
- Propanoyl-CoA <=> Propanoyl phosphate. Propanoyl-CoA + Orthophosphate <=> Propanoyl phosphate + CoA (R00921, EC 2.3.1.222, 2.3.1.8). Catalysed by phosphate acetyltransferase: NRG857_11635; phosphate propanoyltransferase: NRG857_10195.
- Propanoyl-CoA <=> 2-Methylacetoacetyl-CoA. Propanoyl-CoA + Acetyl-CoA <=> CoA + 2-Methylacetoacetyl-CoA (R00927, EC 2.3.1.16). Catalysed by acetyl-CoA acyltransferase: fadI, fadA.
- 2,5-Dichloro-4-oxohex-2-enedioate <=> 2,5-Dichloro-carboxymethylenebut-2-en-4-olide. 2,5-Dichloro-carboxymethylenebut-2-en-4-olide + H2O <=> 2,5-Dichloro-4-oxohex-2-enedioate (R06835, EC 3.1.1.45). Catalysed by carboxymethylenebutenolidase: NRG857_19100.
- Fumarate <=> L-Aspartate. L-Aspartate <=> Fumarate + Ammonia (R00490, EC 4.3.1.1). Catalysed by aspartate ammonia-lyase: aspA (NRG857_21055).
- L-Glutamate <=> L-Glutamine. L-Glutamine + H2O <=> L-Glutamate + Ammonia (R00256, EC 3.5.1.2, 6.3.5.5). Catalysed by glutaminase: NRG857_02315, NRG857_07525; carbamoyl-phosphate synthase large subunit: carB; carbamoyl-phosphate synthase small subunit: NRG857_00170.
- 2-Oxoglutaramate <=> 2-Oxoglutarate. 2-Oxoglutaramate + H2O <=> 2-Oxoglutarate + Ammonia (R00269, EC 3.5.1.3). Catalysed by omega-amidase: NRG857_01210.
- L-Glutamate <=> D-Glutamate (R00260, EC 5.1.1.3). Catalysed by glutamate racemase: NRG857_19840.
- 2-Oxoglutarate <=> L-Glutamate. 2 L-Glutamate + NADP+ <=> L-Glutamine + 2-Oxoglutarate + NADPH + H+ (R00114, EC 1.4.1.13). Catalysed by glutamate synthase (NADPH) large chain: gltB; glutamate synthase (NADPH) small chain: gltD.
- L-Glutamate <=> (S)-1-Pyrroline-5-carboxylate. (S)-1-Pyrroline-5-carboxylate + NAD+ + 2 H2O <=> L-Glutamate + NADH + H+ (R00707, EC 1.2.1.88). Catalysed by RHH-type transcriptional regulator, proline utilization regulon repressor / proline dehydrogenase / delta 1-pyrroline-5-carboxylate dehydrogenase: putA.
- Glyoxylate <=> 2-Hydroxy-3-oxopropanoate. 2 Glyoxylate <=> 2-Hydroxy-3-oxopropanoate + CO2 (R00013, EC 4.1.1.47). Catalysed by tartronate-semialdehyde synthase: NRG857_02400, NRG857_21875.
